# Biosynthesis of cofactors - Fructilactobacillus myrtifloralis
KEGG pathway fmt01240
Organism: Fructilactobacillus myrtifloralis (Prokaryotes > Bacteria > Bacilli > Fructilactobacillus)
The steps and any description are KEGG's general ones. This genome's genes are matched to them by orthology.
Only part of this genome's gene assignments is listed here.
Class: Pathway map

Coenzyme A biosynthesis, pantothenate => CoA (module M00120, complete in this genome):
(1) Pantothenate => D-4'-Phosphopantothenate. ATP + Pantothenate <=> ADP + D-4'-Phosphopantothenate (R03018, EC 2.7.1.33). Catalysed by type I pantothenate kinase: coaA (M3M35_03360).
(2) D-4'-Phosphopantothenate => (R)-4'-Phosphopantothenoyl-L-cysteine. CTP + D-4'-Phosphopantothenate + L-Cysteine <=> CMP + Diphosphate + (R)-4'-Phosphopantothenoyl-L-cysteine (R04231, EC 6.3.2.5). Catalysed by phosphopantothenoylcysteine decarboxylase / phosphopantothenate---cysteine ligase: coaBC (M3M35_01095).
(3) (R)-4'-Phosphopantothenoyl-L-cysteine => Pantetheine 4'-phosphate. (R)-4'-Phosphopantothenoyl-L-cysteine <=> Pantetheine 4'-phosphate + CO2 (R03269, EC 4.1.1.36). Catalysed by phosphopantothenoylcysteine decarboxylase / phosphopantothenate---cysteine ligase: coaBC.
(4) Pantetheine 4'-phosphate => Dephospho-CoA. ATP + Pantetheine 4'-phosphate <=> Diphosphate + Dephospho-CoA (R03035, EC 2.7.7.3). Catalysed by pantetheine-phosphate adenylyltransferase: coaD (M3M35_02180).
(5) Dephospho-CoA => CoA. ATP + Dephospho-CoA <=> ADP + CoA (R00130, EC 2.7.1.24). Catalysed by dephospho-CoA kinase: coaE (M3M35_00830).

Pimeloyl-ACP biosynthesis, BioC-BioH pathway, malonyl-ACP => pimeloyl-ACP (module M00572, partly present):
(1) Malonyl-[acyl-carrier protein] => Malonyl-[acp] methyl ester. Reaction R09543.
(2) Malonyl-[acp] methyl ester => 3-Ketoglutaryl-[acp] methyl ester. Malonyl-[acp] methyl ester + Malonyl-[acyl-carrier protein] <=> 3-Ketoglutaryl-[acp] methyl ester + CO2 + Acyl-carrier protein (R10115, EC 2.3.1.179). Catalysed by 3-oxoacyl-[acyl-carrier-protein] synthase II: fabF (M3M35_05595).
(3) 3-Ketoglutaryl-[acp] methyl ester => 3-Hydroxyglutaryl-[acp] methyl ester. 3-Ketoglutaryl-[acp] methyl ester + NADPH + H+ <=> 3-Hydroxyglutaryl-[acp] methyl ester + NADP+ (R10116, EC 1.1.1.100). Catalysed by 3-oxoacyl-[acyl-carrier protein] reductase: M3M35_05590.
(4) 3-Hydroxyglutaryl-[acp] methyl ester => Enoylglutaryl-[acp] methyl ester. 3-Hydroxyglutaryl-[acp] methyl ester <=> Enoylglutaryl-[acp] methyl ester + H2O (R10117, EC 4.2.1.59). Catalysed by 3-hydroxyacyl-[acyl-carrier-protein] dehydratase: fabZ (M3M35_05570), M3M35_05605.
(5) Enoylglutaryl-[acp] methyl ester => Glutaryl-[acp] methyl ester. Enoylglutaryl-[acp] methyl ester + NADPH + H+ <=> Glutaryl-[acp] methyl ester + NADP+ (R10118, EC 1.3.1.10). Catalysed by enoyl-[acyl-carrier protein] reductase I: fabI (M3M35_05625).
(6) Glutaryl-[acp] methyl ester => 3-Ketopimeloyl-[acp] methyl ester. Glutaryl-[acp] methyl ester + Malonyl-[acyl-carrier protein] <=> 3-Ketopimeloyl-[acp] methyl ester + CO2 + Acyl-carrier protein (R10119, EC 2.3.1.179). Catalysed by 3-oxoacyl-[acyl-carrier-protein] synthase II: fabF.
(7) 3-Ketopimeloyl-[acp] methyl ester => 3-Hydroxypimeloyl-[acp] methyl ester. 3-Ketopimeloyl-[acp] methyl ester + NADPH + H+ <=> 3-Hydroxypimeloyl-[acp] methyl ester + NADP+ (R10120, EC 1.1.1.100). Catalysed by 3-oxoacyl-[acyl-carrier protein] reductase: M3M35_05590.
(8) 3-Hydroxypimeloyl-[acp] methyl ester => Enoylpimeloyl-[acp] methyl ester. 3-Hydroxypimeloyl-[acp] methyl ester <=> Enoylpimeloyl-[acp] methyl ester + H2O (R10121, EC 4.2.1.59). Catalysed by 3-hydroxyacyl-[acyl-carrier-protein] dehydratase: fabZ, M3M35_05605.
(9) Enoylpimeloyl-[acp] methyl ester => Pimeloyl-[acyl-carrier protein] methyl ester. Enoylpimeloyl-[acp] methyl ester + NADPH + H+ <=> Pimeloyl-[acyl-carrier protein] methyl ester + NADP+ (R10122, EC 1.3.1.10). Catalysed by enoyl-[acyl-carrier protein] reductase I: fabI.
(10) Pimeloyl-[acyl-carrier protein] methyl ester => Pimeloyl-[acyl-carrier protein]. Reaction R09725.

De novo pyrimidine biosynthesis, glutamine (+ PRPP) => UMP (module M00051, partly present):
(1) L-Glutamine => Carbamoyl phosphate. Reaction R00575.
(2) Carbamoyl phosphate => N-Carbamoyl-L-aspartate. Reaction R01397.
(3) N-Carbamoyl-L-aspartate => (S)-Dihydroorotate. Reaction R01993.
(4) (S)-Dihydroorotate => Orotate. (S)-Dihydroorotate + Fumarate <=> Orotate + Succinate (R01867, EC 1.3.98.1). Catalysed by dihydroorotate dehydrogenase (fumarate): M3M35_00035.
(5) Orotate + 5-Phospho-alpha-D-ribose 1-diphosphate => Orotidine 5'-phosphate. Orotidine 5'-phosphate + Diphosphate <=> Orotate + 5-Phospho-alpha-D-ribose 1-diphosphate (R01870, EC 2.4.2.10). Catalysed by orotate phosphoribosyltransferase: pyrE (M3M35_05500).
(6) Orotidine 5'-phosphate => UMP. Orotidine 5'-phosphate <=> UMP + CO2 (R00965, EC 4.1.1.23). Catalysed by orotidine-5'-phosphate decarboxylase: pyrF (M3M35_05495).

Further reactions:
* Isochorismate => 2-Succinyl-5-enolpyruvyl-6-hydroxy-3-cyclohexene-1-carboxylate. Isochorismate + 2-Oxoglutarate <=> 2-Succinyl-5-enolpyruvyl-6-hydroxy-3-cyclohexene-1-carboxylate + CO2 (R08165, EC 2.2.1.9). Catalysed by 2-succinyl-5-enolpyruvyl-6-hydroxy-3-cyclohexene-1-carboxylate synthase: menD (M3M35_04410).
* 2-Succinyl-5-enolpyruvyl-6-hydroxy-3-cyclohexene-1-carboxylate => (1R,6R)-6-Hydroxy-2-succinylcyclohexa-2,4-diene-1-carboxylate. 2-Succinyl-5-enolpyruvyl-6-hydroxy-3-cyclohexene-1-carboxylate <=> (1R,6R)-6-Hydroxy-2-succinylcyclohexa-2,4-diene-1-carboxylate + Pyruvate (R08166, EC 4.2.99.20). Catalysed by 2-succinyl-6-hydroxy-2,4-cyclohexadiene-1-carboxylate synthase: menH (M3M35_04415).
* 2-Succinylbenzoyl-CoA => 1,4-Dihydroxy-2-naphthoyl-CoA. 2-Succinylbenzoyl-CoA <=> 1,4-Dihydroxy-2-naphthoyl-CoA + H2O (R07263, EC 4.1.3.36). Catalysed by naphthoate synthase: menB (M3M35_04555).
* 1,4-Dihydroxy-2-naphthoyl-CoA => 1,4-Dihydroxy-2-naphthoate. 1,4-Dihydroxy-2-naphthoyl-CoA + H2O <=> 1,4-Dihydroxy-2-naphthoate + CoA (R07262, EC 3.1.2.28). Catalysed by 1,4-dihydroxy-2-naphthoyl-CoA hydrolase: M3M35_04550.
* L-Glutamate => L-Glutamyl-tRNA(Glu). tRNA(Glu) + L-Glutamate + ATP <=> L-Glutamyl-tRNA(Glu) + Diphosphate + AMP (R05578, EC 6.1.1.24). Catalysed by nondiscriminating glutamyl-tRNA synthetase: gltX (M3M35_06335).
* GTP => 2,5-Diamino-6-(5-phospho-D-ribosylamino)pyrimidin-4(3H)-one. GTP + 4 H2O <=> Formate + 2,5-Diamino-6-(5-phospho-D-ribosylamino)pyrimidin-4(3H)-one + 2 Orthophosphate (R00425, EC 3.5.4.25). Catalysed by 3,4-dihydroxy 2-butanone 4-phosphate synthase / GTP cyclohydrolase II: ribA (M3M35_00085).
* 2,5-Diamino-6-(5-phospho-D-ribosylamino)pyrimidin-4(3H)-one => 5-Amino-6-(5'-phosphoribosylamino)uracil. 2,5-Diamino-6-(5-phospho-D-ribosylamino)pyrimidin-4(3H)-one + H2O <=> 5-Amino-6-(5'-phosphoribosylamino)uracil + Ammonia (R03459, EC 3.5.4.26). Catalysed by diaminohydroxyphosphoribosylaminopyrimidine deaminase / 5-amino-6-(5-phosphoribosylamino)uracil reductase: ribD (M3M35_00075).
* 5-Amino-6-(5'-phosphoribosylamino)uracil => 5-Amino-6-(5'-phospho-D-ribitylamino)uracil. 5-Amino-6-(5'-phospho-D-ribitylamino)uracil + NADP+ <=> 5-Amino-6-(5'-phosphoribosylamino)uracil + NADPH + H+ (R03458, EC 1.1.1.193). Catalysed by diaminohydroxyphosphoribosylaminopyrimidine deaminase / 5-amino-6-(5-phosphoribosylamino)uracil reductase: ribD.
* D-Ribulose 5-phosphate => L-3,4-Dihydroxybutan-2-one 4-phosphate. D-Ribulose 5-phosphate <=> L-3,4-Dihydroxybutan-2-one 4-phosphate + Formate (R07281, EC 4.1.99.12). Catalysed by 3,4-dihydroxy 2-butanone 4-phosphate synthase / GTP cyclohydrolase II: ribA.
* 5-Amino-6-(1-D-ribitylamino)uracil + L-3,4-Dihydroxybutan-2-one 4-phosphate => 6,7-Dimethyl-8-(D-ribityl)lumazine. 5-Amino-6-(1-D-ribitylamino)uracil + L-3,4-Dihydroxybutan-2-one 4-phosphate <=> 6,7-Dimethyl-8-(D-ribityl)lumazine + 2 H2O + Orthophosphate (R04457, EC 2.5.1.78). Catalysed by 6,7-dimethyl-8-ribityllumazine synthase: ribH (M3M35_00090).
* Riboflavin => FMN. ATP + Riboflavin <=> ADP + FMN (R00549, EC 2.7.1.26). Catalysed by riboflavin kinase / FMN adenylyltransferase: ribF (M3M35_01790).
* FMN => FAD. ATP + FMN <=> Diphosphate + FAD (R00161, EC 2.7.7.2). Catalysed by riboflavin kinase / FMN adenylyltransferase: ribF.
* Adenylyl-[sulfur-carrier protein] => Thiocarboxy-[sulfur-carrier protein]. [Enzyme]-S-sulfanylcysteine + Adenylyl-[sulfur-carrier protein] + Reduced acceptor <=> AMP + Thiocarboxy-[sulfur-carrier protein] + [Enzyme]-cysteine + Acceptor (R07461, EC 2.8.1.4). Catalysed by tRNA uracil 4-sulfurtransferase: thiI (M3M35_00345).
* 4-Amino-2-methyl-5-(phosphooxymethyl)pyrimidine => 4-Amino-5-hydroxymethyl-2-methylpyrimidine diphosphate. ATP + 4-Amino-2-methyl-5-(phosphooxymethyl)pyrimidine <=> ADP + 4-Amino-5-hydroxymethyl-2-methylpyrimidine diphosphate (R04509, EC 2.7.4.7). Catalysed by hydroxymethylpyrimidine/phosphomethylpyrimidine kinase: thiD (M3M35_05655).
* Deamino-NAD+ => NAD+. ATP + Deamino-NAD+ + Ammonia <=> AMP + Diphosphate + NAD+ (R00189, EC 6.3.1.5). Catalysed by NAD+ synthase: nadE (M3M35_06285).
* Dihydropteroate => Dihydrofolate. ATP + Dihydropteroate + L-Glutamate <=> ADP + Orthophosphate + Dihydrofolate (R02237, EC 6.3.2.12, 6.3.2.17). Catalysed by dihydrofolate synthase / folylpolyglutamate synthase: M3M35_00360.
* D-Glucose 1-phosphate => UDP-glucose. UTP + D-Glucose 1-phosphate <=> Diphosphate + UDP-glucose (R00289, EC 2.7.7.9). Catalysed by UTP--glucose-1-phosphate uridylyltransferase: galU (M3M35_05255).
* Thiamine => Thiamin diphosphate. ATP + Thiamine <=> AMP + Thiamin diphosphate (R00619, EC 2.7.6.2). Catalysed by thiamine pyrophosphokinase: M3M35_01125.
* N6-(1,2-Dicarboxyethyl)-AMP => AMP. N6-(1,2-Dicarboxyethyl)-AMP <=> Fumarate + AMP (R01083, EC 4.3.2.2). Catalysed by adenylosuccinate lyase: purB (M3M35_05550).
* UMP <=> UDP. ATP + UMP <=> ADP + UDP (R00158, EC 2.7.4.22). Catalysed by uridylate kinase: pyrH (M3M35_01865).
* Tetrahydrofolate <=> THF-L-glutamate. ATP + Tetrahydrofolate + L-Glutamate <=> ADP + Orthophosphate + THF-L-glutamate (R00942, EC 6.3.2.17). Catalysed by dihydrofolate synthase / folylpolyglutamate synthase: M3M35_00360.
* 4-Amino-5-hydroxymethyl-2-methylpyrimidine => 4-Amino-2-methyl-5-(phosphooxymethyl)pyrimidine. ATP + 4-Amino-5-hydroxymethyl-2-methylpyrimidine <=> ADP + 4-Amino-2-methyl-5-(phosphooxymethyl)pyrimidine (R03471, EC 2.7.1.49). Catalysed by hydroxymethylpyrimidine/phosphomethylpyrimidine kinase: thiD.
* L-Methionine => S-Adenosyl-L-methionine. Orthophosphate + Diphosphate + S-Adenosyl-L-methionine <=> ATP + L-Methionine + H2O (R00177, EC 2.5.1.6). Catalysed by S-adenosylmethionine synthetase: metK (M3M35_01995).
* THF-polyglutamate <=> THF-polyglutamate. ATP + THF-polyglutamate(n) + L-Glutamate <=> ADP + Orthophosphate + THF-polyglutamate(n+1) (R04241, EC 6.3.2.17). Catalysed by dihydrofolate synthase / folylpolyglutamate synthase: M3M35_00360.

Modules complete in this genome:
* Coenzyme A biosynthesis, pantothenate => CoA (M00120)
